Ubiquinone and other terpenoid-quinone biosynthesis in an organism or community that the file does not name
Subsystem of AAA044D11 (celawson87/reverseEcology), a genome-scale metabolic model of an organism or community that the file does not name. It holds 6 reactions and 7 genes.
The model file names no subsystems; reactions are grouped by the subsystem or pathway that their identifiers have in BiGG, VMH, KEGG or MetaCyc, so a group may be only a fragment of its pathway.

reaction | equation | compartment | EC | gene rule | PMID
rxn01258_c: Chorismate hydroxymutase | Chorismate ⇌ Isochorismate | cytosol | 5.4.4.2, 5.4.99.6 | AAA044D11_CDS_1345 or AAA044D11_CDS_1345 | -
rxn11702_c: 2-succinyl-5-enolpyruvyl-6-hydroxy-3-cyclohexene-1-carboxylate | H+ + Isochorismate + 2-Oxoglutarate → 2-Succinyl-5-enolpyruvyl-6-hydroxy-3-cyclohexene-1-carboxylate + CO2 | cytosol | 2.2.1.9 | AAA044D11_CDS_1344 | -
rxn00527_c: L-Tyrosine:2-oxoglutarate aminotransferase | 2-Oxoglutarate + L-Tyrosine ⇌ p-hydroxyphenylpyruvate + L-Glutamate | cytosol | 2.6.1.1, 2.6.1.5, 2.6.1.57 | AAA044D11_CDS_2327 and unknown gene | -
rxn02832_c: O-succinylbenzoate-CoA synthase | SHCHC → H2O + Succinylbenzoate | cytosol | 4.2.1.113 | AAA044D11_CDS_1343 | -
rxn02831_c: O-Succinylbenzoate:CoA ligase (AMP-forming) | CoA + H+ + ATP + Succinylbenzoate → PPi + AMP + Succinylbenzoyl-CoA | cytosol | 6.2.1.26 | AAA044D11_CDS_1341 | -
rxn05024_c: rxn05024 | H+ + Succinylbenzoyl-CoA → H2O + 1,4-Dihydroxy-2-naphthoyl-CoA | cytosol | 4.1.3.36 | AAA044D11_CDS_1342 or AAA044D11_CDS_1578 | -